Limonene and pinene degradation - Streptococcus pyogenes MGAS15252 (serotype M59)
KEGG pathway stg00903
Organism: Streptococcus pyogenes MGAS15252 (serotype M59) (Prokaryotes > Bacteria > Bacilli > Streptococcus)
Derived from the reference map by orthology, which does not show that the pathway is active here.
Class: Metabolism > Metabolism of terpenoids and polyketides

[Reactions]
* (3S,6R)-6-Isopropenyl-3-methyl-2-oxo-oxepanone => (5R)-6-Hydroxy-5-isopropenyl-2-methylhexanoate. (3S,6R)-6-Isopropenyl-3-methyl-2-oxo-oxepanone + H2O <=> (5R)-6-Hydroxy-5-isopropenyl-2-methylhexanoate (R06391, EC 3.1.1.83). Catalysed by epsilon-lactone hydrolase: MGAS15252_1007.
* (4R,7R)-4-Isopropenyl-7-methyl-2-oxo-oxepanone => (3R)-6-Hydroxy-3-isopropenyl-heptanoate. (4R,7R)-4-Isopropenyl-7-methyl-2-oxo-oxepanone + H2O <=> (3R)-6-Hydroxy-3-isopropenyl-heptanoate (R06390, EC 3.1.1.83). Catalysed by epsilon-lactone hydrolase: MGAS15252_1007.
* (3S,6S)-6-Isopropenyl-3-methyl-2-oxo-oxepanone => (5S)-6-Hydroxy-5-isopropenyl-2-methylhexanoate. (3S,6S)-6-Isopropenyl-3-methyl-2-oxo-oxepanone + H2O <=> (5S)-6-Hydroxy-5-isopropenyl-2-methylhexanoate (R06393, EC 3.1.1.83). Catalysed by epsilon-lactone hydrolase: MGAS15252_1007.
* (4S,7R)-4-Isopropenyl-7-methyl-2-oxo-oxepanone => (3S)-6-Hydroxy-3-isopropenyl-heptanoate. (4S,7R)-4-Isopropenyl-7-methyl-2-oxo-oxepanone + H2O <=> (3S)-6-Hydroxy-3-isopropenyl-heptanoate (R06392, EC 3.1.1.83). Catalysed by epsilon-lactone hydrolase: MGAS15252_1007.
